154288.0 (lanl/friendlyNets): Pyruvate metabolism
Organism: Turicibacter sanguinis
3 reactions and 3 genes.
The model file names no subsystems; reactions are grouped by the subsystem or pathway that their identifiers have in BiGG, VMH, KEGG or MetaCyc, so a group may be only a fragment of its pathway.

1. (R)-Lactate:NAD+ oxidoreductase, EC 1.1.1.28
   D-Lactate + NAD <=> NADH + Pyruvate + H+  (cytosol)
   Genes: QJS20025.1

2. (S)-Malate:NADP+ oxidoreductase(oxaloacetate-decarboxylating), EC 1.1.1.40
   NADP + L-Malate => NADPH + CO2 + Pyruvate  (cytosol)
   Genes: QJS18399.1

3. Acetyl-CoA:formate C-acetyltransferase, EC 2.3.1.54
   Acetyl-CoA + Formate => CoA + Pyruvate  (cytosol)
   Genes: QJS18537.1

Genes: QJS20025.1, QJS18399.1, QJS18537.1